AAA278O22 (celawson87/reverseEcology): Streptomycin biosynthesis
Organism: an organism or community that the file does not name
5 reactions and 12 genes.
The model file names no subsystems; reactions are grouped by the subsystem or pathway that their identifiers have in BiGG, VMH, KEGG or MetaCyc, so a group may be only a fragment of its pathway.

1. dTTP:alpha-D-glucose-1-phosphate thymidylyltransferase (rxn01675_c), EC 2.7.7.24
   Glucose-1-phosphate + TTP ⇌ PPi + dTDPglucose  (cytosol)
   Genes: AAA278O22_CDS_507

2. dTDPglucose 4,6-hydro-lyase (rxn01997_c), EC 4.2.1.46
   dTDPglucose → H2O + dTDP-4-oxo-6-deoxy-D-glucose  (cytosol)
   Genes: AAA278O22_CDS_495 or AAA278O22_CDS_506 or AAA278O22_CDS_481 or AAA278O22_CDS_508

3. dTDP-4-dehydro-6-deoxy-D-glucose 3,5-epimerase (rxn02000_c), EC 5.1.3.13
   dTDP-4-oxo-6-deoxy-D-glucose ⇌ dTDP-4-oxo-L-rhamnose  (cytosol)
   Genes: AAA278O22_CDS_510

4. dTDP-6-deoxy-L-mannose:NADP+ 4-oxidoreductase (rxn02003_c), EC 1.1.1.133
   NADP + dTDP-rhamnose ⇌ NADPH + H+ + dTDP-4-oxo-L-rhamnose  (cytosol)
   Genes: AAA278O22_CDS_67 or AAA278O22_CDS_509

5. myo-Inositol:NAD+ 2-oxidoreductase (rxn00879_c), EC 1.1.1.18
   NAD + L-Inositol ⇌ NADH + H+ + 2-Inosose  (cytosol)
   Genes: AAA278O22_CDS_57 or AAA278O22_CDS_61 or AAA278O22_CDS_47 or AAA278O22_CDS_56

Genes: AAA278O22_CDS_507, AAA278O22_CDS_57, AAA278O22_CDS_61, AAA278O22_CDS_47, AAA278O22_CDS_56, AAA278O22_CDS_495, AAA278O22_CDS_506, AAA278O22_CDS_481, AAA278O22_CDS_508, AAA278O22_CDS_510, AAA278O22_CDS_67, AAA278O22_CDS_509